A KEGG organism pathway
Organism: Geobacillus sp. 12AMOR1 (Prokaryotes > Bacteria > Bacilli > Geobacillus)
The steps and any description are KEGG's general ones. This genome's genes are matched to them by orthology.

[Reaction sequence 1]
1) Acetyl-CoA + Oxaloacetate <=> Citrate. Citrate + CoA <=> Acetyl-CoA + H2O + Oxaloacetate (R00351, EC 2.3.3.1, 2.3.3.5). Catalysed by citrate synthase: citZ (GARCT_02791).
2) Citrate <=> Isocitrate. Citrate <=> cis-Aconitate + H2O (R01325, EC 4.2.1.3). Catalysed by aconitate hydratase: citB (GARCT_01355). Then: Isocitrate <=> cis-Aconitate + H2O (R01900, EC 4.2.1.3). Catalysed by aconitate hydratase: citB. Alternatively: Citrate <=> Isocitrate (R01324, EC 4.2.1.3). Catalysed by aconitate hydratase: citB.
3) Isocitrate => 2-Oxoglutarate. Isocitrate + NADP+ <=> Oxalosuccinate + NADPH + H+ (R01899, EC 1.1.1.42). Catalysed by isocitrate dehydrogenase: icd (GARCT_02790). Then: Oxalosuccinate <=> 2-Oxoglutarate + CO2 (R00268, EC 1.1.1.42). Catalysed by isocitrate dehydrogenase: icd. Alternatively: Isocitrate + NADP+ <=> 2-Oxoglutarate + CO2 + NADPH + H+ (R00267, EC 1.1.1.42). Catalysed by isocitrate dehydrogenase: icd.
4) 2-Oxoglutarate + Enzyme N6-(lipoyl)lysine => [Dihydrolipoyllysine-residue succinyltransferase] S-succinyldihydrolipoyllysine. 2-Oxoglutarate + Thiamin diphosphate <=> 3-Carboxy-1-hydroxypropyl-ThPP + CO2 (R00621, EC 1.2.4.2). Catalysed by 2-oxoglutarate dehydrogenase E1 component: odhA (GARCT_01044). Then: 3-Carboxy-1-hydroxypropyl-ThPP + Enzyme N6-(lipoyl)lysine <=> [Dihydrolipoyllysine-residue succinyltransferase] S-succinyldihydrolipoyllysine + Thiamin diphosphate (R03316, EC 1.2.4.2). Catalysed by 2-oxoglutarate dehydrogenase E1 component: odhA. Alternatively: 2-Oxoglutarate + Enzyme N6-(lipoyl)lysine <=> [Dihydrolipoyllysine-residue succinyltransferase] S-succinyldihydrolipoyllysine + CO2 (R01700, EC 1.2.4.2). Catalysed by 2-oxoglutarate dehydrogenase E1 component: odhA.
5) [Dihydrolipoyllysine-residue succinyltransferase] S-succinyldihydrolipoyllysine <=> Succinyl-CoA + Enzyme N6-(dihydrolipoyl)lysine. Succinyl-CoA + Enzyme N6-(dihydrolipoyl)lysine <=> CoA + [Dihydrolipoyllysine-residue succinyltransferase] S-succinyldihydrolipoyllysine (R02570, EC 2.3.1.61). Catalysed by 2-oxoglutarate dehydrogenase E2 component (dihydrolipoamide succinyltransferase): odhB (GARCT_01045).
6) Enzyme N6-(dihydrolipoyl)lysine <=> Enzyme N6-(lipoyl)lysine. Enzyme N6-(dihydrolipoyl)lysine + NAD+ <=> Enzyme N6-(lipoyl)lysine + NADH + H+ (R07618, EC 1.8.1.4). Catalysed by dihydrolipoyl dehydrogenase: pdhD (GARCT_01080), lpd (GARCT_02358).
- Alternative to steps 4-5: 2-Oxoglutarate <=> Succinyl-CoA. 2 Reduced ferredoxin + Succinyl-CoA + CO2 + 2 H+ <=> 2 Oxidized ferredoxin + 2-Oxoglutarate + CoA (R01197, EC 1.2.7.11, 1.2.7.3). Catalysed by 2-oxoglutarate/2-oxoacid ferredoxin oxidoreductase subunit alpha: korA (GARCT_01309); 2-oxoglutarate/2-oxoacid ferredoxin oxidoreductase subunit beta: korB (GARCT_01310).
7) Succinyl-CoA <=> Succinate. ATP + Succinate + CoA <=> ADP + Orthophosphate + Succinyl-CoA (R00405, EC 6.2.1.5). Catalysed by succinyl-CoA synthetase alpha subunit: sucD (GARCT_01217); succinyl-CoA synthetase beta subunit: sucC (GARCT_01216).
8) Succinate <=> Fumarate. Quinone + Succinate <=> Hydroquinone + Fumarate (R02164, EC 1.3.5.1). Catalysed by succinate dehydrogenase flavoprotein subunit: frdA (GARCT_02714); succinate dehydrogenase iron-sulfur subunit: frdB (GARCT_02713); succinate dehydrogenase cytochrome b subunit: sdhC (GARCT_02715).
9) Fumarate <=> (S)-Malate. (S)-Malate <=> Fumarate + H2O (R01082, EC 4.2.1.2). Catalysed by fumarate hydratase, class I: ttdB (GARCT_00465); fumarate hydratase, class II: fumC (GARCT_00305).
10) (S)-Malate => Oxaloacetate. (S)-Malate + NAD+ <=> Oxaloacetate + NADH + H+ (R00342, EC 1.1.1.37). Catalysed by malate dehydrogenase: mdh (GARCT_02789). Alternatively: (S)-Malate + Quinone <=> Oxaloacetate + Hydroquinone (R00361, EC 1.1.5.4). Catalysed by malate dehydrogenase (quinone): mqo1 (GARCT_01400).

[Reaction sequence 2]
1) Pyruvate + Thiamin diphosphate => 2-(alpha-Hydroxyethyl)thiamine diphosphate. Pyruvate + Thiamin diphosphate <=> 2-(alpha-Hydroxyethyl)thiamine diphosphate + CO2 (R00014, EC 1.2.4.1). Catalysed by pyruvate dehydrogenase E1 component subunit alpha: pdhA_1 (GARCT_01077), pdhA_2 (GARCT_03253); pyruvate dehydrogenase E1 component subunit beta: pdhB_1 (GARCT_01078), pdhB_2 (GARCT_03252).
2) 2-(alpha-Hydroxyethyl)thiamine diphosphate + Enzyme N6-(lipoyl)lysine <=> [Dihydrolipoyllysine-residue acetyltransferase] S-acetyldihydrolipoyllysine + Thiamin diphosphate (R03270, EC 1.2.4.1). Catalysed by pyruvate dehydrogenase E1 component subunit alpha: pdhA_1, pdhA_2; pyruvate dehydrogenase E1 component subunit beta: pdhB_1, pdhB_2.
3) [Dihydrolipoyllysine-residue acetyltransferase] S-acetyldihydrolipoyllysine <=> Acetyl-CoA + Enzyme N6-(dihydrolipoyl)lysine. Acetyl-CoA + Enzyme N6-(dihydrolipoyl)lysine <=> CoA + [Dihydrolipoyllysine-residue acetyltransferase] S-acetyldihydrolipoyllysine (R02569, EC 2.3.1.12). Catalysed by pyruvate dehydrogenase E2 component (dihydrolipoyllysine-residue acetyltransferase): pdhC_1 (GARCT_01079), pdhC_3 (GARCT_03254).
- Alternative to steps 1-3: Pyruvate => Acetyl-CoA. Pyruvate + CoA + NAD+ <=> Acetyl-CoA + CO2 + NADH + H+ (R00209, EC 1.2.1.104). Catalysed by pyruvate dehydrogenase E1 component subunit alpha: pdhA_1, pdhA_2; pyruvate dehydrogenase E1 component subunit beta: pdhB_1, pdhB_2; dihydrolipoyl dehydrogenase: pdhD, lpd; pyruvate dehydrogenase E2 component (dihydrolipoyllysine-residue acetyltransferase): pdhC_1, pdhC_3. Alternatively: 2 Reduced ferredoxin + Acetyl-CoA + CO2 + 2 H+ <=> 2 Oxidized ferredoxin + Pyruvate + CoA (R01196, EC 1.2.7.11). Catalysed by 2-oxoglutarate/2-oxoacid ferredoxin oxidoreductase subunit alpha: korA; 2-oxoglutarate/2-oxoacid ferredoxin oxidoreductase subunit beta: korB.
4) Enzyme N6-(dihydrolipoyl)lysine <=> Enzyme N6-(lipoyl)lysine. Reaction R07618 (pdhD, lpd), as in step 6 of reaction sequence 1.

[Further reactions]
- Oxaloacetate => Phosphoenolpyruvate. ATP + Oxaloacetate <=> ADP + Phosphoenolpyruvate + CO2 (R00341, EC 4.1.1.49). Catalysed by phosphoenolpyruvate carboxykinase (ATP): pckA (GARCT_02878).
- Pyruvate => Oxaloacetate. ATP + Pyruvate + HCO3- <=> ADP + Orthophosphate + Oxaloacetate (R00344, EC 6.4.1.1). Catalysed by pyruvate carboxylase: cfiB_1 (GARCT_01099).

[Compounds on the reference map, across all species]
Pyruvate; Acetyl-CoA; 2-Oxoglutarate; Oxaloacetate; Succinate; Thiamin diphosphate; Phosphoenolpyruvate; Succinyl-CoA; Fumarate; (S)-Malate; Citrate; Isocitrate; cis-Aconitate; 2-(alpha-Hydroxyethyl)thiamine diphosphate; Oxalosuccinate; 3-Carboxy-1-hydroxypropyl-ThPP; Enzyme N6-(lipoyl)lysine; Enzyme N6-(dihydrolipoyl)lysine; [Dihydrolipoyllysine-residue succinyltransferase] S-succinyldihydrolipoyllysine; [Dihydrolipoyllysine-residue acetyltransferase] S-acetyldihydrolipoyllysine

The pathway described above: Citrate cycle (TCA cycle) - Geobacillus sp. 12AMOR1
KEGG pathway gea00020
Class: Metabolism > Carbohydrate metabolism

The citrate cycle (TCA cycle, Krebs cycle) is an important aerobic pathway for the final steps of the oxidation of carbohydrates and fatty acids. The cycle starts with acetyl-CoA, the activated form of acetate, derived from glycolysis and pyruvate oxidation for carbohydrates and from beta oxidation of fatty acids. The two-carbon acetyl group in acetyl-CoA is transferred to the four-carbon compound of oxaloacetate to form the six-carbon compound of citrate. In a series of reactions two carbons in citrate are oxidized to CO2 and the reaction pathway supplies NADH for use in the oxidative phosphorylation and other metabolic processes. The pathway also supplies important precursor metabolites including 2-oxoglutarate. At the end of the cycle the remaining four-carbon part is transformed back to oxaloacetate. According to the genome sequence data, many organisms seem to lack genes for the full cycle, but contain genes for specific segments.

[Modules complete in this genome]
- Citrate cycle, first carbon oxidation, oxaloacetate => 2-oxoglutarate (M00010)
- Citrate cycle, second carbon oxidation, 2-oxoglutarate => oxaloacetate (M00011)
- Gluconeogenesis, oxaloacetate => fructose-6P (M00003)
- Citrate cycle (TCA cycle, Krebs cycle) (M00009)
- Pyruvate oxidation, pyruvate => acetyl-CoA (M00307)

[Related pathways]
- Glycolysis / Gluconeogenesis; Ascorbate and aldarate metabolism; Fatty acid biosynthesis; Fatty acid degradation; Oxidative phosphorylation; Arginine biosynthesis; Alanine, aspartate and glutamate metabolism; Valine, leucine and isoleucine degradation; Tyrosine metabolism; D-Amino acid metabolism; Glyoxylate and dicarboxylate metabolism
